SYN (opencobra/COBRA.papers): Tyrosine metabolism
Organism: Homo sapiens
37 reactions and 31 genes.

reaction | equation | compartment | EC | gene rule | PMID
H2O2syn: Hydrogen Peroxide Synthesis (NADPH Dependent) | Oxygen + Proton + Nicotinamide Adenine Dinucleotide Phosphate - Reduced => Hydrogen Peroxide + Nicotinamide Adenine Dinucleotide Phosphate | cytosol | 1.6.3.1 | DUOX1 or DUOX2 or DUOX1 | 15677770, 15972824
TYR3MO2: Tyrosine 3-Monooxygenase | Oxygen + 5,6,7,8-Tetrahydrobiopterin + L-Tyrosine => L-Dopa + 4A-Hydroxytetrahydrobiopterin | cytosol | 1.14.16.2 | TH or TH or TH | 10727395, 9920892
3HLYTCL: 3-Hydroxy-L-Tyrosine Carboxy-Lyase | Proton + L-Dopa => Carbon Dioxide + Dopamine | cytosol | 4.1.1.28 | DDC | -
42A12BOOX: 4- (2-Aminoethyl)-1, 2-Benzenediol:Oxygen Oxidoreductase (Deaminating) (Flavin-Containing) | Water + Oxygen + Dopamine => Hydrogen Peroxide + Ammonium + 3,4-Dihydroxyphenylacetaldehyde | cytosol | 1.4.3.6 | MAOB or AOC3 or AOC1 or AOC2 or AOC2 or MAOA | 15035803, 8920635, 9653080
34DHPLACOX: 3, 4-Dihydroxyphenylacetaldehyde:NAD+ Oxidoreductase | Water + Nicotinamide Adenine Dinucleotide + 3,4-Dihydroxyphenylacetaldehyde => 2 Proton + Nicotinamide Adenine Dinucleotide - Reduced + (3,4-Dihydroxyphenyl)Acetate | cytosol | 1.2.1.5 | ALDH3A1 or ALDH3B2 or ALDH1A3 or ALDH3B1 | 11306106, 2071588
34DHPLACOX_NADP_: 3, 4-Dihydroxyphenylacetaldehyde:NADP+ Oxidoreductase | Water + Nicotinamide Adenine Dinucleotide Phosphate + 3,4-Dihydroxyphenylacetaldehyde <=> 2 Proton + Nicotinamide Adenine Dinucleotide Phosphate - Reduced + (3,4-Dihydroxyphenyl)Acetate | cytosol | 1.2.1.5 | ALDH3B2 or ALDH3B1 or ALDH3A1 | 11306106, 2071588
34DHPEAR: 3, 4-Dihydroxyphenylethanol:NADP+ Reductase | Proton + Nicotinamide Adenine Dinucleotide Phosphate - Reduced + 3,4-Dihydroxyphenylacetaldehyde => Nicotinamide Adenine Dinucleotide Phosphate + 3,4-Dihydroxyphenylethanol | cytosol | 1.1.1.2 | AKR1A1 | 10797558
DOPAMT: Dopamine:Amet O-Methyltransferase | S-Adenosyl-L-Methionine + Dopamine => Proton + S-Adenosyl-L-Homocysteine + 3-Methoxytyramine | cytosol | 2.1.1.6 | COMT or COMT | 1847521
RE1925C: RE1925 | 3-Methoxytyramine + Acetaldehyde <=> Water + N-Methylsalsolinol | cytosol | - | - | 10556560, 8891913
DOPASULT: Dopamine Sulfotransferase | 3'-Phosphoadenylyl Sulfate + Dopamine => Proton + Adenosine 3,5-Bismonophosphate + Dopamine 3-O-Sulfate | cytosol | 2.8.2.1 | SULT1A2 or SULT1A1 or SULT1A2 or SULT1A3 or SULT1A1 or SULT1A3 or SULT1A1 or SULT1A1 or SULT1A3 or SULT1A1 | 11535246, 15293241
RE1918C: RE1918 | Dopamine + Acetaldehyde <=> Water + (-)-Salsolinol | cytosol | - | - | 10556560, 8891913
RE1923C: Catechol O-Methyltransferase | S-Adenosyl-L-Methionine + (-)-Salsolinol => Proton + S-Adenosyl-L-Homocysteine + N-Methylsalsolinol | cytosol | 2.1.1.6 | - | 10556560, 8891913
RE1919C: RE1919 | Pyruvate + Dopamine <=> Water + Salsolinol 1-Carboxylate | cytosol | - | - | 10556560, 8891914
RE1921C: Aromatic-L-Amino-Acid Decarboxylase | Salsolinol 1-Carboxylate <=> 2 Proton + Carbon Dioxide + 1,2-Dehydrosalsolinol | cytosol | 4.1.1.28 | - | 10556560, 8891913
RE2130C: RE2130 | Dopamine + Formaldehyde <=> Water + 6,7-Dihydroxy-1,2,3,4-Tetrahydroisoquinoline | cytosol | 2.7.1.68 | - | 8891913
RE3095C: Peroxidase | Hydrogen Peroxide + Dopamine => 2 Water + Dopamine O-Quinone | cytosol | 1.11.1.7 | TPO or PRDX6 | 9164836
RE2296C: Glutathione Transferase | Reduced Glutathione + Dopamine O-Quinone <=> 5-S-Glutathionyl-Dopamine | cytosol | 2.5.1.18 | - | 10903891, 9164836
DOPAOQCYS: Dopamine-O-Quinone Cysteine Addition | L-Cysteine + Dopamine O-Quinone => 5-S-Cysteinyldopamine | cytosol | - | - | 9952424
DOPASULT4: Dopamine 4-O-Sulfotransferase | 3'-Phosphoadenylyl Sulfate + Dopamine => Proton + Adenosine 3,5-Bismonophosphate + Dopamine 4-O-Sulphate | cytosol | 2.8.2.1 | SULT1A1 or SULT1A3 or SULT1A1 or SULT1A3 or SULT1A1 or SULT1A1 or SULT1A3 or SULT1A1 | 23683503
UDPG4DOPA: Dopamine 4-O-Glucuronidation | Dopamine + Uridine-5'-Diphosphate-Glucuronate => Proton + Uridine Diphosphate + Dopamine-4-O-Glucuronide | cytosol | 2.4.1.17 | (CHPF and CHSY1) or CHSY3 or CSGALNACT2 or CSGALNACT1 | 19116261
UDPG3DOPA: Dopamine 3-O-Glucuronidation | Dopamine + Uridine-5'-Diphosphate-Glucuronate => Proton + Uridine Diphosphate + Dopamine-3-O-Glucuronide | cytosol | 2.4.1.17 | (CHPF and CHSY1) or CHSY3 or CSGALNACT2 or CSGALNACT1 | 23683503
TYRCBOX: L-Tyrosine Carboxy-Lyase | Proton + L-Tyrosine => Carbon Dioxide + Tyramine | cytosol | 4.1.1.28 | DDC | 6131938
DOPAc: Formation of Dopamine | Oxygen + Proton + Nicotinamide Adenine Dinucleotide Phosphate - Reduced + Tyramine => Water + Nicotinamide Adenine Dinucleotide Phosphate + Dopamine | cytosol | - | - | 23683503
TYRDOPO: Tyrosine:Dopa Oxidase | Oxygen + 2 L-Tyrosine => 2 L-Dopa | cytosol | 1.14.18.1 | TYR | 5294951
TYRTAm: Tyrosine Transaminase, Mitochondrial | 2-Oxoglutarate + L-Tyrosine <=> 3-(4-Hydroxyphenyl)Pyruvate + L-Glutamate | mitochondrion | 2.6.1.5 | TAT or GOT2 | 1973834
RE1915C | L-Cysteine + L-Dopaquinone <=> 5-S-Cysteinyldopa | cytosol | 1.1.1.184 | - | 8819121, 8931873
RE1916C: Glutathione Transferase | Reduced Glutathione + L-Dopaquinone <=> 5-S-Glutathionyl-L-Dopa | cytosol | 2.5.1.18 | - | 10903891
TYRTA: Tyrosine Transaminase | 2-Oxoglutarate + L-Tyrosine <=> 3-(4-Hydroxyphenyl)Pyruvate + L-Glutamate | cytosol | 2.6.1.5 | GOT1 or TAT | -
ACTYRm: Acetylation of Tyrosine | Acetyl Coenzyme A + L-Tyrosine => Proton + Coenzyme A + N-Acetyl-Tyrosine | mitochondrion | 2.3.1.1 | - | 7705801, 2507878, 11005799
DOPACHRMISO: L-Dopachrome Isomerase 1 | Oxygen + 2 2-Carboxy-2,3-Dihydro-5,6-Dihydroxyindole => 2 Water + 2 L-Dopachromate | cytosol | 1.14.18.1 | TYR | 5294951
RE3198C: RE3198 | Proton + Nicotinamide Adenine Dinucleotide - Reduced + L-Dopachromate <=> Nicotinamide Adenine Dinucleotide + 2-Carboxy-2,3-Dihydro-5,6-Dihydroxyindole | cytosol | - | - | 11744399
RE0908C: Steryl-Sulfatase | Water + 3,3-Diiodo-L-Thyronine 4-O-Sulfate <=> Proton + Sulfate + 3,3-Diiodo-L-Thyronine | cytosol | 3.1.6.2 | - | 11861502, 2765556, 3988241, 7263841, 8767510
RE0912C: RE0912 | 3'-Phosphoadenylyl Sulfate + 3,3-Diiodo-L-Thyronine => Proton + Adenosine 3,5-Bismonophosphate + 3,3-Diiodo-L-Thyronine 4-O-Sulfate | cytosol | 3.1.2.2 | SULT4A1 or SULT1A3 | 10199779, 11397879, 12039030, 8767510, 9463486
LACROX: Leukoaminochrome Autoxidation | Oxygen + Leukoaminochrome => Hydrogen Peroxide + 2,3-Dihydro-1H-Indole-5,6-Dione | cytosol | - | - | 22966478
NADPQNOXR: Dt-Diaphorase: NADP Quinone Oxireductase | Proton + Nicotinamide Adenine Dinucleotide Phosphate - Reduced + 2,3-Dihydro-1H-Indole-5,6-Dione => Nicotinamide Adenine Dinucleotide Phosphate + Leukoaminochrome | cytosol | - | NQO1 | 22966478
NADQNOXR: Dt-Diaphorase: NAD Quinone Oxireductase | Proton + Nicotinamide Adenine Dinucleotide - Reduced + 2,3-Dihydro-1H-Indole-5,6-Dione => Nicotinamide Adenine Dinucleotide + Leukoaminochrome | cytosol | - | NQO1 | 22966478
DACT: 2, 3-Dihydro-1H-Indole-5, 6-Dione Tautomerization | 2,3-Dihydro-1H-Indole-5,6-Dione <=> Dopaminochrome | cytosol | - | - | -